AGORA2 Cutibacterium acnes HL045PA1: Inositol phosphate metabolism
Organism: Cutibacterium acnes HL045PA1
9 reactions and 14 genes.

reaction | equation | compartment | EC | gene rule | PMID
INS2D: inositol 2 dehydrogenase | myo-inositol + NAD+ -> 2-Inosose + H+ + NADH | cytosol | 1.1.1.18 | (HMPREF9566_RS07255 or HMPREF9566_RS07235 or HMPREF9566_RS07265 or WP_002520059.1) or WP_002516663.1 | -
2INSD: 2-Inosose dehydratase | 2-Inosose -> D-2,3-Diketo 4-deoxy-epi-inositol + H2O | cytosol | 4.2.1.44 | HMPREF9566_RS07240 or WP_002548229.1 | -
DKDID: D-2,3-Diketo 4-deoxy-epi-inositol dehydratase | D-2,3-Diketo 4-deoxy-epi-inositol + H2O -> 2-deoxy-5-keto-D-gluconic acid + H+ | cytosol | 3.7.1 | HMPREF9566_RS07285 | -
5DGCLURI: 5-deoxy-glucuronate isomerase (EC 5.3.1.-) | 5-Deoxy glucuronic acid <-> 2-deoxy-5-keto-D-gluconic acid | cytosol | 5.3.1.30 | HMPREF9566_RS07290 or WP_002516676.1 | -
D5KGK: 2-Deoxy-5-Keto-D-gluconate kinase | ATP + 2-deoxy-5-keto-D-gluconic acid -> ADP + 6-phosphonato-5-dehydro-2-deoxy-D-gluconate(3-) + H+ | cytosol | 2.7.1.92 | (WP_002516676.1 or HMPREF9566_RS07290) and HMPREF9566_RS07300 | -
D5KGPA: 2-Deoxy-5-keto-D-gluconate 6-phosphate aldolase | 6-phosphonato-5-dehydro-2-deoxy-D-gluconate(3-) -> Dihydroxyacetone phosphate + 3-oxopropanoate | cytosol | 4.1.2.29 | HMPREF9566_RS07295 | -
DKDID2: D-2,3-Dikety 4-deoxy-epi-inisitol dehydratase | D-2,3-Diketo 4-deoxy-epi-inositol + H2O -> 5-Deoxy glucuronic acid + H+ | cytosol | 3.7.1.22 | HMPREF9566_RS07285 | -
MINOHPPH: myo-Inositol-hexakisphosphate 6-phosphohydrolase | H2O + myo-inositol hexakisphosphate(12-) <-> myo-inositol 1,3,4,5,6-pentakisphosphate(10-) + phosphate | cytosol | - | HMPREF9566_RS10735 | -
PMIPPT: ATP:1-phosphatidyl-1D-myo-inositol-4-phosphate 5-phosphotransferase | ATP + 1-phosphatidyl-1D-myo-inositol 4-phosphate(3-) <-> ADP + H+ + phosphatidylinositol 4,5-bisphosphate | cytosol | - | WP_002516811.1 | -

Genes: HMPREF9566_RS07240, WP_002548229.1, HMPREF9566_RS07290, WP_002516676.1, HMPREF9566_RS07300, HMPREF9566_RS07295, HMPREF9566_RS07285, HMPREF9566_RS07255, HMPREF9566_RS07235, HMPREF9566_RS07265, WP_002520059.1, WP_002516663.1, HMPREF9566_RS10735, WP_002516811.1